One subsystem of 1206734.4 (emmamglass/ProbioticsAndWomensHealth), a genome-scale metabolic model of Nocardia paucivorans NBRC 100373: 4 reactions and 5 genes.
The model file names no subsystems; reactions are grouped by the subsystem or pathway that their identifiers have in BiGG, VMH, KEGG or MetaCyc, so a group may be only a fragment of its pathway.
The model names genes by KEGG entries, such as vir:X953_15095. These are probably homologs, not this organism's own genes.

1. Sulfatide sulfohydrolase, EC 3.1.6.1, 3.1.6.8
   Sulfatide + H2O <=> Cerebroside + Sulfate + H+  (cytosol)
   Genes: vir:X953_15095

2. Acylneuraminyl hydrolase, EC 3.2.1.18
   5-acetamido-3,5-dideoxy-D-glycero-beta-D-galacto-non-2-ulopyranosonate + Cerebroside <=> GM4 + H2O  (cytosol)
   Genes: aja:AJAP_24045

3. D-Glucosyl-N-acylsphingosine glucohydrolase, EC 3.2.1.45
   Glucocerebroside + H2O <=> Ceramide + ALPHA-D-GLUCOSE  (cytosol)
   Genes: mprt:ET475_04970

4. N-Acylsphingosine amidohydrolase, EC 3.5.1.23
   Ceramide + H2O <=> Sphingoid + Fatty acid  (cytosol)
   Genes: ncy:NOCYR_0651 or nfr:ERS450000_03561

Subsystem: Sphingolipid metabolism